One subsystem of Limosilactobacillus_ingluviei_MAG_02__testmultiplegenomes.RAST.fbamodel (TheMEMOLab/SalmonMicrobialGenomeAtlas_SMGA), a genome-scale metabolic model of Limosilactobacillus ingluviei: 11 reactions and 10 genes.
The model file names no subsystems; reactions are grouped by the subsystem or pathway that their identifiers have in BiGG, VMH, KEGG or MetaCyc, so a group may be only a fragment of its pathway.

1. ATP:NAD+ 2'-phosphotransferase, EC 2.7.1.23
   ATP + NAD ⇌ NADP + ADP + H+  (cytosol_0)
   Genes: Limosilactobacillus_ingluviei_MAG_02__testmultiplegenomes.RAST.CDS.842

2. deamido NAD plus ammonia ligase AMP forming, EC 6.3.1.5, 6.3.5.1
   ATP + NH3 + Deamido-NAD → NAD + PPi + AMP + 2 H+  (cytosol_0)
   Genes: Limosilactobacillus_ingluviei_MAG_02__testmultiplegenomes.RAST.CDS.227

3. Nicotinate D-ribonucleotide phosphohydrolase, EC 3.1.3.5
   H2O + Nicotinate ribonucleotide → Phosphate + Nicotinate D-ribonucleoside  (cytosol_0)
   Genes: Limosilactobacillus_ingluviei_MAG_02__testmultiplegenomes.RAST.CDS.316 or (Limosilactobacillus_ingluviei_MAG_02__testmultiplegenomes.RAST.CDS.704 or Limosilactobacillus_ingluviei_MAG_02__testmultiplegenomes.RAST.CDS.792 or Limosilactobacillus_ingluviei_MAG_02__testmultiplegenomes.RAST.CDS.793 or Limosilactobacillus_ingluviei_MAG_02__testmultiplegenomes.RAST.CDS.795)

4. Nicotinate D-ribonucleoside:orthophosphate ribosyltransferase, EC 2.4.2.1
   Phosphate + Nicotinate D-ribonucleoside ⇌ H+ + Niacin + Ribose 1-phosphate  (cytosol_0)
   Genes: Limosilactobacillus_ingluviei_MAG_02__testmultiplegenomes.RAST.CDS.914

5. nicotinic acid mononucleotide pyrophosphorylase, EC 2.4.2.11, 6.3.4.21
   H2O + ATP + PRPP + Niacin → ADP + Phosphate + PPi + H+ + Nicotinate ribonucleotide  (cytosol_0)
   Genes: Limosilactobacillus_ingluviei_MAG_02__testmultiplegenomes.RAST.CDS.226

6. Nicotinamide-D-ribonucleotide amidohydrolase, EC 3.5.1.42
   H2O + Nicotinamide ribonucleotide ⇌ NH3 + Nicotinate ribonucleotide  (cytosol_0)
   Genes: Limosilactobacillus_ingluviei_MAG_02__testmultiplegenomes.RAST.CDS.88

7. Nicotinate D ribonucleotide diphosphate phosphoribosyltransferase, EC 2.4.2.11
   PPi + Nicotinate ribonucleotide ⇌ PRPP + Niacin  (cytosol_0)
   Genes: Limosilactobacillus_ingluviei_MAG_02__testmultiplegenomes.RAST.CDS.226

8. N-Ribosylnicotinamide:orthophosphate ribosyltransferase, EC 2.4.2.1
   Phosphate + N-Ribosylnicotinamide ⇌ H+ + Nicotinamide + Ribose 1-phosphate  (cytosol_0)
   Genes: Limosilactobacillus_ingluviei_MAG_02__testmultiplegenomes.RAST.CDS.914

9. Nicotinamide ribonucleotide phosphohydrolase, EC 3.1.3.5
   H2O + Nicotinamide ribonucleotide → Phosphate + N-Ribosylnicotinamide  (cytosol_0)
   Genes: Limosilactobacillus_ingluviei_MAG_02__testmultiplegenomes.RAST.CDS.316

10. ATP:N-ribosylnicotinamide 5'-phosphotransferase, EC 2.7.1.22
   ATP + N-Ribosylnicotinamide → Nicotinamide ribonucleotide + H+ + ADP  (cytosol_0)
   Genes: unknown gene

11. nicotinamide D ribonucleotide diphosphate phospho alpha D ribosyltransferase, EC 2.4.2.12
   Nicotinamide ribonucleotide + PPi → Nicotinamide + PRPP  (cytosol_0)
   Genes: unknown gene

Subsystem: Nicotinate and nicotinamide metabolism